One subsystem of Model Exported from COBRA Toolbox (emilpaulitz/PCM), a genome-scale metabolic model of an organism or community that the file does not name: 1506 reactions and 120 genes (part 36 of 44).

reaction | equation | compartment | EC | gene rule | PMID
photosystem II | 2 H2O, water [chloroplast] + 4 H+, proton [chloroplast] + 4 Photon [chloroplast] + 2 Plastoquinone-9 [chloroplast] + 0.00586738 prot_G00210 [chloroplast] + 0.00847227 prot_G00221 [chloroplast] + 0.0043989 prot_G00256 [chloroplast] + 0.00851752 prot_G00338 [chloroplast] + 0.00354605 prot_G00504 [chloroplast] + 0.00411388 prot_G00621 [chloroplast] + 0.00334461 prot_G00713 [chloroplast] + 0.0106049 prot_G00799 [chloroplast] + 0.00747528 prot_G01071 [chloroplast] + 0.0170967 prot_G01548 [chloroplast] + 0.0118793 prot_G01577 [chloroplast] + 0.0033811 prot_G01624 [chloroplast] + 0.00330264 prot_G01630 [chloroplast] + 0.0254391 prot_G01638 [chloroplast] + 0.0112498 prot_G01666 [chloroplast] + 0.00150243 prot_P56781 [chloroplast] + 0.0025454 prot_P56782 [chloroplast] + 0.00239724 prot_P56790 [chloroplast] + 0.00163125 prot_P60129 [chloroplast] + 0.00139477 prot_P61839 [chloroplast] + 0.00161446 prot_P62095 [chloroplast] + 0.00152104 prot_P62100 [chloroplast] + 0.00138054 prot_P62109 [chloroplast] + 0.00172321 prot_P62113 [chloroplast] => O2, oxygen [chloroplast] + 4 H+, proton [thylakoidLumen] + 2 Plastoquinol-9 [chloroplast] | several | 1.10.3.9 | ATIshikawa_CG10010 and ATIshikawa_CG10200 and ATIshikawa_CG10440 and ATIshikawa_CG11170 and ATIshikawa_CG11190 and ATIshikawa_CG11460 and ATIshikawa_1G15610 and ATIshikawa_1G42930 and ATIshikawa_1G60460 and ATIshikawa_1G71010 and ATIshikawa_2G14360 and ATIshikawa_2G29790 and ATIshikawa_3G30240 and ATIshikawa_3G46160 and ATIshikawa_4G14180 and AtCg00070 and AtCg00080 and AtCg00220 and AtCg00300 and AtCg00550 and AtCg00560 and AtCg00570 and AtCg00690 and AtCg00700 | -
photosystem II | 2 H2O, water [chloroplast] + 4 H+, proton [chloroplast] + 4 Photon [chloroplast] + 2 Plastoquinone-9 [chloroplast] + 0.00586738 prot_G00210 [chloroplast] + 0.00847227 prot_G00221 [chloroplast] + 0.0043989 prot_G00256 [chloroplast] + 0.00851752 prot_G00338 [chloroplast] + 0.00354605 prot_G00504 [chloroplast] + 0.00411388 prot_G00621 [chloroplast] + 0.00334461 prot_G00713 [chloroplast] + 0.0106049 prot_G00799 [chloroplast] + 0.00747528 prot_G01071 [chloroplast] + 0.0033811 prot_G01571 [chloroplast] + 0.0118793 prot_G01577 [chloroplast] + 0.00330264 prot_G01630 [chloroplast] + 0.0254391 prot_G01638 [chloroplast] + 0.0112498 prot_G01666 [chloroplast] + 0.0170967 prot_G01700 [chloroplast] + 0.00150243 prot_P56781 [chloroplast] + 0.0025454 prot_P56782 [chloroplast] + 0.00239724 prot_P56790 [chloroplast] + 0.00163125 prot_P60129 [chloroplast] + 0.00139477 prot_P61839 [chloroplast] + 0.00161446 prot_P62095 [chloroplast] + 0.00152104 prot_P62100 [chloroplast] + 0.00138054 prot_P62109 [chloroplast] + 0.00172321 prot_P62113 [chloroplast] => O2, oxygen [chloroplast] + 4 H+, proton [thylakoidLumen] + 2 Plastoquinol-9 [chloroplast] | several | 1.10.3.9 | ATIshikawa_CG10010 and ATIshikawa_CG10200 and ATIshikawa_CG10440 and ATIshikawa_CG11170 and ATIshikawa_CG11180 and ATIshikawa_CG11470 and ATIshikawa_1G15610 and ATIshikawa_1G42930 and ATIshikawa_1G60460 and ATIshikawa_1G71010 and ATIshikawa_2G14360 and ATIshikawa_2G29790 and ATIshikawa_3G30240 and ATIshikawa_3G46160 and ATIshikawa_4G14180 and AtCg00070 and AtCg00080 and AtCg00220 and AtCg00300 and AtCg00550 and AtCg00560 and AtCg00570 and AtCg00690 and AtCg00700 | -
photosystem II | 2 H2O, water [chloroplast] + 4 H+, proton [chloroplast] + 4 Photon [chloroplast] + 2 Plastoquinone-9 [chloroplast] + 0.00586738 prot_G00210 [chloroplast] + 0.00847227 prot_G00221 [chloroplast] + 0.0043989 prot_G00256 [chloroplast] + 0.00851752 prot_G00338 [chloroplast] + 0.00354605 prot_G00504 [chloroplast] + 0.00411388 prot_G00621 [chloroplast] + 0.00334461 prot_G00713 [chloroplast] + 0.0106049 prot_G00799 [chloroplast] + 0.00747528 prot_G01071 [chloroplast] + 0.0170967 prot_G01548 [chloroplast] + 0.0254697 prot_G01602 [chloroplast] + 0.0033811 prot_G01624 [chloroplast] + 0.00330264 prot_G01630 [chloroplast] + 0.0112498 prot_G01666 [chloroplast] + 0.0118793 prot_G01703 [chloroplast] + 0.00150243 prot_P56781 [chloroplast] + 0.0025454 prot_P56782 [chloroplast] + 0.00239724 prot_P56790 [chloroplast] + 0.00163125 prot_P60129 [chloroplast] + 0.00139477 prot_P61839 [chloroplast] + 0.00161446 prot_P62095 [chloroplast] + 0.00152104 prot_P62100 [chloroplast] + 0.00138054 prot_P62109 [chloroplast] + 0.00172321 prot_P62113 [chloroplast] => O2, oxygen [chloroplast] + 4 H+, proton [thylakoidLumen] + 2 Plastoquinol-9 [chloroplast] | several | 1.10.3.9 | ATIshikawa_CG10140 and ATIshikawa_CG10200 and ATIshikawa_CG10300 and ATIshikawa_CG11170 and ATIshikawa_CG11190 and ATIshikawa_CG11460 and ATIshikawa_1G15610 and ATIshikawa_1G42930 and ATIshikawa_1G60460 and ATIshikawa_1G71010 and ATIshikawa_2G14360 and ATIshikawa_2G29790 and ATIshikawa_3G30240 and ATIshikawa_3G46160 and ATIshikawa_4G14180 and AtCg00070 and AtCg00080 and AtCg00220 and AtCg00300 and AtCg00550 and AtCg00560 and AtCg00570 and AtCg00690 and AtCg00700 | -
photosystem II | 2 H2O, water [chloroplast] + 4 H+, proton [chloroplast] + 4 Photon [chloroplast] + 2 Plastoquinone-9 [chloroplast] + 0.00586738 prot_G00210 [chloroplast] + 0.00847227 prot_G00221 [chloroplast] + 0.0043989 prot_G00256 [chloroplast] + 0.00851752 prot_G00338 [chloroplast] + 0.00354605 prot_G00504 [chloroplast] + 0.00411388 prot_G00621 [chloroplast] + 0.00334461 prot_G00713 [chloroplast] + 0.0106049 prot_G00799 [chloroplast] + 0.00747528 prot_G01071 [chloroplast] + 0.0033811 prot_G01571 [chloroplast] + 0.0254697 prot_G01602 [chloroplast] + 0.00330264 prot_G01630 [chloroplast] + 0.0112498 prot_G01666 [chloroplast] + 0.0170967 prot_G01700 [chloroplast] + 0.0118793 prot_G01703 [chloroplast] + 0.00150243 prot_P56781 [chloroplast] + 0.0025454 prot_P56782 [chloroplast] + 0.00239724 prot_P56790 [chloroplast] + 0.00163125 prot_P60129 [chloroplast] + 0.00139477 prot_P61839 [chloroplast] + 0.00161446 prot_P62095 [chloroplast] + 0.00152104 prot_P62100 [chloroplast] + 0.00138054 prot_P62109 [chloroplast] + 0.00172321 prot_P62113 [chloroplast] => O2, oxygen [chloroplast] + 4 H+, proton [thylakoidLumen] + 2 Plastoquinol-9 [chloroplast] | several | 1.10.3.9 | ATIshikawa_CG10140 and ATIshikawa_CG10200 and ATIshikawa_CG10300 and ATIshikawa_CG11170 and ATIshikawa_CG11180 and ATIshikawa_CG11470 and ATIshikawa_1G15610 and ATIshikawa_1G42930 and ATIshikawa_1G60460 and ATIshikawa_1G71010 and ATIshikawa_2G14360 and ATIshikawa_2G29790 and ATIshikawa_3G30240 and ATIshikawa_3G46160 and ATIshikawa_4G14180 and AtCg00070 and AtCg00080 and AtCg00220 and AtCg00300 and AtCg00550 and AtCg00560 and AtCg00570 and AtCg00690 and AtCg00700 | -
photosystem II | 2 H2O, water [chloroplast] + 4 H+, proton [chloroplast] + 4 Photon [chloroplast] + 2 Plastoquinone-9 [chloroplast] + 0.00586738 prot_G00210 [chloroplast] + 0.00847227 prot_G00221 [chloroplast] + 0.0043989 prot_G00256 [chloroplast] + 0.00851752 prot_G00338 [chloroplast] + 0.00354605 prot_G00504 [chloroplast] + 0.00411388 prot_G00621 [chloroplast] + 0.00334461 prot_G00713 [chloroplast] + 0.0106049 prot_G00799 [chloroplast] + 0.00747528 prot_G01071 [chloroplast] + 0.0118793 prot_G01573 [chloroplast] + 0.0254697 prot_G01602 [chloroplast] + 0.0033811 prot_G01624 [chloroplast] + 0.00330264 prot_G01630 [chloroplast] + 0.0170967 prot_G01661 [chloroplast] + 0.0112498 prot_G01666 [chloroplast] + 0.00150243 prot_P56781 [chloroplast] + 0.0025454 prot_P56782 [chloroplast] + 0.00239724 prot_P56790 [chloroplast] + 0.00163125 prot_P60129 [chloroplast] + 0.00139477 prot_P61839 [chloroplast] + 0.00161446 prot_P62095 [chloroplast] + 0.00152104 prot_P62100 [chloroplast] + 0.00138054 prot_P62109 [chloroplast] + 0.00172321 prot_P62113 [chloroplast] => O2, oxygen [chloroplast] + 4 H+, proton [thylakoidLumen] + 2 Plastoquinol-9 [chloroplast] | several | 1.10.3.9 | ATIshikawa_CG10200 and ATIshikawa_CG10250 and ATIshikawa_CG10300 and ATIshikawa_CG11170 and ATIshikawa_CG11190 and ATIshikawa_CG11340 and ATIshikawa_1G15610 and ATIshikawa_1G42930 and ATIshikawa_1G60460 and ATIshikawa_1G71010 and ATIshikawa_2G14360 and ATIshikawa_2G29790 and ATIshikawa_3G30240 and ATIshikawa_3G46160 and ATIshikawa_4G14180 and AtCg00070 and AtCg00080 and AtCg00220 and AtCg00300 and AtCg00550 and AtCg00560 and AtCg00570 and AtCg00690 and AtCg00700 | -
photosystem II | 2 H2O, water [chloroplast] + 4 H+, proton [chloroplast] + 4 Photon [chloroplast] + 2 Plastoquinone-9 [chloroplast] + 0.00586738 prot_G00210 [chloroplast] + 0.00847227 prot_G00221 [chloroplast] + 0.0043989 prot_G00256 [chloroplast] + 0.00851752 prot_G00338 [chloroplast] + 0.00354605 prot_G00504 [chloroplast] + 0.00411388 prot_G00621 [chloroplast] + 0.00334461 prot_G00713 [chloroplast] + 0.00721216 prot_G01132 [chloroplast] + 0.0106338 prot_G01526 [chloroplast] + 0.0170967 prot_G01548 [chloroplast] + 0.0118793 prot_G01573 [chloroplast] + 0.0254697 prot_G01602 [chloroplast] + 0.00330264 prot_G01630 [chloroplast] + 0.0112498 prot_G01666 [chloroplast] + 0.0033811 prot_G01706 [chloroplast] + 0.00150243 prot_P56781 [chloroplast] + 0.0025454 prot_P56782 [chloroplast] + 0.00239724 prot_P56790 [chloroplast] + 0.00163125 prot_P60129 [chloroplast] + 0.00139477 prot_P61839 [chloroplast] + 0.00161446 prot_P62095 [chloroplast] + 0.00152104 prot_P62100 [chloroplast] + 0.00138054 prot_P62109 [chloroplast] + 0.00172321 prot_P62113 [chloroplast] => O2, oxygen [chloroplast] + 4 H+, proton [thylakoidLumen] + 2 Plastoquinol-9 [chloroplast] | several | 1.10.3.9 | ATIshikawa_CG10200 and ATIshikawa_CG10250 and ATIshikawa_CG10300 and ATIshikawa_CG11170 and ATIshikawa_CG11350 and ATIshikawa_CG11460 and ATIshikawa_1G15610 and ATIshikawa_1G42930 and ATIshikawa_1G60460 and ATIshikawa_1G71010 and ATIshikawa_2G14360 and ATIshikawa_2G29790 and ATIshikawa_3G30240 and ATIshikawa_4G28850 and ATIshikawa_5G64990 and AtCg00070 and AtCg00080 and AtCg00220 and AtCg00300 and AtCg00550 and AtCg00560 and AtCg00570 and AtCg00690 and AtCg00700 | -
photosystem II | 2 H2O, water [chloroplast] + 4 H+, proton [chloroplast] + 4 Photon [chloroplast] + 2 Plastoquinone-9 [chloroplast] + 0.00586738 prot_G00210 [chloroplast] + 0.00847227 prot_G00221 [chloroplast] + 0.0043989 prot_G00256 [chloroplast] + 0.00851752 prot_G00338 [chloroplast] + 0.00354605 prot_G00504 [chloroplast] + 0.00411388 prot_G00621 [chloroplast] + 0.00334461 prot_G00713 [chloroplast] + 0.0106049 prot_G00799 [chloroplast] + 0.00747528 prot_G01071 [chloroplast] + 0.0118793 prot_G01573 [chloroplast] + 0.0254697 prot_G01602 [chloroplast] + 0.00330264 prot_G01630 [chloroplast] + 0.0112498 prot_G01666 [chloroplast] + 0.0170967 prot_G01700 [chloroplast] + 0.0033811 prot_G01706 [chloroplast] + 0.00150243 prot_P56781 [chloroplast] + 0.0025454 prot_P56782 [chloroplast] + 0.00239724 prot_P56790 [chloroplast] + 0.00163125 prot_P60129 [chloroplast] + 0.00139477 prot_P61839 [chloroplast] + 0.00161446 prot_P62095 [chloroplast] + 0.00152104 prot_P62100 [chloroplast] + 0.00138054 prot_P62109 [chloroplast] + 0.00172321 prot_P62113 [chloroplast] => O2, oxygen [chloroplast] + 4 H+, proton [thylakoidLumen] + 2 Plastoquinol-9 [chloroplast] | several | 1.10.3.9 | ATIshikawa_CG10200 and ATIshikawa_CG10250 and ATIshikawa_CG10300 and ATIshikawa_CG11170 and ATIshikawa_CG11180 and ATIshikawa_CG11350 and ATIshikawa_1G15610 and ATIshikawa_1G42930 and ATIshikawa_1G60460 and ATIshikawa_1G71010 and ATIshikawa_2G14360 and ATIshikawa_2G29790 and ATIshikawa_3G30240 and ATIshikawa_3G46160 and ATIshikawa_4G14180 and AtCg00070 and AtCg00080 and AtCg00220 and AtCg00300 and AtCg00550 and AtCg00560 and AtCg00570 and AtCg00690 and AtCg00700 | -
photosystem II | 2 H2O, water [chloroplast] + 4 H+, proton [chloroplast] + 4 Photon [chloroplast] + 2 Plastoquinone-9 [chloroplast] + 0.00586738 prot_G00210 [chloroplast] + 0.00847227 prot_G00221 [chloroplast] + 0.0043989 prot_G00256 [chloroplast] + 0.00851752 prot_G00338 [chloroplast] + 0.00354605 prot_G00504 [chloroplast] + 0.00411388 prot_G00621 [chloroplast] + 0.00334461 prot_G00713 [chloroplast] + 0.0106049 prot_G00799 [chloroplast] + 0.00747528 prot_G01071 [chloroplast] + 0.0118793 prot_G01573 [chloroplast] + 0.0033811 prot_G01624 [chloroplast] + 0.00330264 prot_G01630 [chloroplast] + 0.0254391 prot_G01638 [chloroplast] + 0.0112498 prot_G01666 [chloroplast] + 0.0170967 prot_G01700 [chloroplast] + 0.00150243 prot_P56781 [chloroplast] + 0.0025454 prot_P56782 [chloroplast] + 0.00239724 prot_P56790 [chloroplast] + 0.00163125 prot_P60129 [chloroplast] + 0.00139477 prot_P61839 [chloroplast] + 0.00161446 prot_P62095 [chloroplast] + 0.00152104 prot_P62100 [chloroplast] + 0.00138054 prot_P62109 [chloroplast] + 0.00172321 prot_P62113 [chloroplast] => O2, oxygen [chloroplast] + 4 H+, proton [thylakoidLumen] + 2 Plastoquinol-9 [chloroplast] | several | 1.10.3.9 | ATIshikawa_CG10200 and ATIshikawa_CG10250 and ATIshikawa_CG10440 and ATIshikawa_CG11170 and ATIshikawa_CG11180 and ATIshikawa_CG11190 and ATIshikawa_1G15610 and ATIshikawa_1G42930 and ATIshikawa_1G60460 and ATIshikawa_1G71010 and ATIshikawa_2G14360 and ATIshikawa_2G29790 and ATIshikawa_3G30240 and ATIshikawa_3G46160 and ATIshikawa_4G14180 and AtCg00070 and AtCg00080 and AtCg00220 and AtCg00300 and AtCg00550 and AtCg00560 and AtCg00570 and AtCg00690 and AtCg00700 | -
photosystem II | 2 H2O, water [chloroplast] + 4 H+, proton [chloroplast] + 4 Photon [chloroplast] + 2 Plastoquinone-9 [chloroplast] + 0.00586738 prot_G00210 [chloroplast] + 0.00847227 prot_G00221 [chloroplast] + 0.0043989 prot_G00256 [chloroplast] + 0.00851752 prot_G00338 [chloroplast] + 0.00354605 prot_G00504 [chloroplast] + 0.00411388 prot_G00621 [chloroplast] + 0.00334461 prot_G00713 [chloroplast] + 0.0106049 prot_G00799 [chloroplast] + 0.00747528 prot_G01071 [chloroplast] + 0.0118793 prot_G01577 [chloroplast] + 0.0033811 prot_G01624 [chloroplast] + 0.00330264 prot_G01630 [chloroplast] + 0.0170967 prot_G01661 [chloroplast] + 0.0112498 prot_G01666 [chloroplast] + 0.0254697 prot_G01707 [chloroplast] + 0.00150243 prot_P56781 [chloroplast] + 0.0025454 prot_P56782 [chloroplast] + 0.00239724 prot_P56790 [chloroplast] + 0.00163125 prot_P60129 [chloroplast] + 0.00139477 prot_P61839 [chloroplast] + 0.00161446 prot_P62095 [chloroplast] + 0.00152104 prot_P62100 [chloroplast] + 0.00138054 prot_P62109 [chloroplast] + 0.00172321 prot_P62113 [chloroplast] => O2, oxygen [chloroplast] + 4 H+, proton [thylakoidLumen] + 2 Plastoquinol-9 [chloroplast] | several | 1.10.3.9 | ATIshikawa_CG10010 and ATIshikawa_CG10200 and ATIshikawa_CG10510 and ATIshikawa_CG11170 and ATIshikawa_CG11190 and ATIshikawa_CG11340 and ATIshikawa_1G15610 and ATIshikawa_1G42930 and ATIshikawa_1G60460 and ATIshikawa_1G71010 and ATIshikawa_2G14360 and ATIshikawa_2G29790 and ATIshikawa_3G30240 and ATIshikawa_3G46160 and ATIshikawa_4G14180 and AtCg00070 and AtCg00080 and AtCg00220 and AtCg00300 and AtCg00550 and AtCg00560 and AtCg00570 and AtCg00690 and AtCg00700 | -
photosystem II | 2 H2O, water [chloroplast] + 4 H+, proton [chloroplast] + 4 Photon [chloroplast] + 2 Plastoquinone-9 [chloroplast] + 0.00586738 prot_G00210 [chloroplast] + 0.00847227 prot_G00221 [chloroplast] + 0.0043989 prot_G00256 [chloroplast] + 0.00851752 prot_G00338 [chloroplast] + 0.00354605 prot_G00504 [chloroplast] + 0.00411388 prot_G00621 [chloroplast] + 0.00334461 prot_G00713 [chloroplast] + 0.0106049 prot_G00799 [chloroplast] + 0.00747528 prot_G01071 [chloroplast] + 0.0118793 prot_G01577 [chloroplast] + 0.00330264 prot_G01630 [chloroplast] + 0.0112498 prot_G01666 [chloroplast] + 0.0170967 prot_G01700 [chloroplast] + 0.0033811 prot_G01706 [chloroplast] + 0.0254697 prot_G01707 [chloroplast] + 0.00150243 prot_P56781 [chloroplast] + 0.0025454 prot_P56782 [chloroplast] + 0.00239724 prot_P56790 [chloroplast] + 0.00163125 prot_P60129 [chloroplast] + 0.00139477 prot_P61839 [chloroplast] + 0.00161446 prot_P62095 [chloroplast] + 0.00152104 prot_P62100 [chloroplast] + 0.00138054 prot_P62109 [chloroplast] + 0.00172321 prot_P62113 [chloroplast] => O2, oxygen [chloroplast] + 4 H+, proton [thylakoidLumen] + 2 Plastoquinol-9 [chloroplast] | several | 1.10.3.9 | ATIshikawa_CG10010 and ATIshikawa_CG10200 and ATIshikawa_CG10510 and ATIshikawa_CG11170 and ATIshikawa_CG11180 and ATIshikawa_CG11350 and ATIshikawa_1G15610 and ATIshikawa_1G42930 and ATIshikawa_1G60460 and ATIshikawa_1G71010 and ATIshikawa_2G14360 and ATIshikawa_2G29790 and ATIshikawa_3G30240 and ATIshikawa_3G46160 and ATIshikawa_4G14180 and AtCg00070 and AtCg00080 and AtCg00220 and AtCg00300 and AtCg00550 and AtCg00560 and AtCg00570 and AtCg00690 and AtCg00700 | -
photosystem II | 2 H2O, water [chloroplast] + 4 H+, proton [chloroplast] + 4 Photon [chloroplast] + 2 Plastoquinone-9 [chloroplast] + 0.00586738 prot_G00210 [chloroplast] + 0.00847227 prot_G00221 [chloroplast] + 0.0043989 prot_G00256 [chloroplast] + 0.00851752 prot_G00338 [chloroplast] + 0.00354605 prot_G00504 [chloroplast] + 0.00411388 prot_G00621 [chloroplast] + 0.00334461 prot_G00713 [chloroplast] + 0.0106049 prot_G00799 [chloroplast] + 0.00747528 prot_G01071 [chloroplast] + 0.0109669 prot_G01615 [chloroplast] + 0.00330264 prot_G01630 [chloroplast] + 0.0170967 prot_G01661 [chloroplast] + 0.0112498 prot_G01666 [chloroplast] + 0.0118793 prot_G01703 [chloroplast] + 0.0033811 prot_G01706 [chloroplast] + 0.00150243 prot_P56781 [chloroplast] + 0.0025454 prot_P56782 [chloroplast] + 0.00239724 prot_P56790 [chloroplast] + 0.00163125 prot_P60129 [chloroplast] + 0.00139477 prot_P61839 [chloroplast] + 0.00161446 prot_P62095 [chloroplast] + 0.00152104 prot_P62100 [chloroplast] + 0.00138054 prot_P62109 [chloroplast] + 0.00172321 prot_P62113 [chloroplast] => O2, oxygen [chloroplast] + 4 H+, proton [thylakoidLumen] + 2 Plastoquinol-9 [chloroplast] | several | 1.10.3.9 | ATIshikawa_CG10140 and ATIshikawa_CG10200 and ATIshikawa_CG10210 and ATIshikawa_CG11170 and ATIshikawa_CG11340 and ATIshikawa_CG11350 and ATIshikawa_1G15610 and ATIshikawa_1G42930 and ATIshikawa_1G60460 and ATIshikawa_1G71010 and ATIshikawa_2G14360 and ATIshikawa_2G29790 and ATIshikawa_3G30240 and ATIshikawa_3G46160 and ATIshikawa_4G14180 and AtCg00070 and AtCg00080 and AtCg00220 and AtCg00300 and AtCg00550 and AtCg00560 and AtCg00570 and AtCg00690 and AtCg00700 | -
photosystem II | 2 H2O, water [chloroplast] + 4 H+, proton [chloroplast] + 4 Photon [chloroplast] + 2 Plastoquinone-9 [chloroplast] + 0.00586738 prot_G00210 [chloroplast] + 0.00847227 prot_G00221 [chloroplast] + 0.0043989 prot_G00256 [chloroplast] + 0.00851752 prot_G00338 [chloroplast] + 0.00354605 prot_G00504 [chloroplast] + 0.00411388 prot_G00621 [chloroplast] + 0.00334461 prot_G00713 [chloroplast] + 0.0106049 prot_G00799 [chloroplast] + 0.00747528 prot_G01071 [chloroplast] + 0.0170967 prot_G01548 [chloroplast] + 0.0118793 prot_G01577 [chloroplast] + 0.0109669 prot_G01615 [chloroplast] + 0.00330264 prot_G01630 [chloroplast] + 0.0112498 prot_G01666 [chloroplast] + 0.0033811 prot_G01706 [chloroplast] + 0.00150243 prot_P56781 [chloroplast] + 0.0025454 prot_P56782 [chloroplast] + 0.00239724 prot_P56790 [chloroplast] + 0.00163125 prot_P60129 [chloroplast] + 0.00139477 prot_P61839 [chloroplast] + 0.00161446 prot_P62095 [chloroplast] + 0.00152104 prot_P62100 [chloroplast] + 0.00138054 prot_P62109 [chloroplast] + 0.00172321 prot_P62113 [chloroplast] => O2, oxygen [chloroplast] + 4 H+, proton [thylakoidLumen] + 2 Plastoquinol-9 [chloroplast] | several | 1.10.3.9 | ATIshikawa_CG10010 and ATIshikawa_CG10200 and ATIshikawa_CG10210 and ATIshikawa_CG11170 and ATIshikawa_CG11350 and ATIshikawa_CG11460 and ATIshikawa_1G15610 and ATIshikawa_1G42930 and ATIshikawa_1G60460 and ATIshikawa_1G71010 and ATIshikawa_2G14360 and ATIshikawa_2G29790 and ATIshikawa_3G30240 and ATIshikawa_3G46160 and ATIshikawa_4G14180 and AtCg00070 and AtCg00080 and AtCg00220 and AtCg00300 and AtCg00550 and AtCg00560 and AtCg00570 and AtCg00690 and AtCg00700 | -
photosystem II | 2 H2O, water [chloroplast] + 4 H+, proton [chloroplast] + 4 Photon [chloroplast] + 2 Plastoquinone-9 [chloroplast] + 0.00586738 prot_G00210 [chloroplast] + 0.00847227 prot_G00221 [chloroplast] + 0.0043989 prot_G00256 [chloroplast] + 0.00851752 prot_G00338 [chloroplast] + 0.00354605 prot_G00504 [chloroplast] + 0.00411388 prot_G00621 [chloroplast] + 0.00334461 prot_G00713 [chloroplast] + 0.0106049 prot_G00799 [chloroplast] + 0.00747528 prot_G01071 [chloroplast] + 0.0033811 prot_G01571 [chloroplast] + 0.0118793 prot_G01577 [chloroplast] + 0.0109669 prot_G01615 [chloroplast] + 0.00330264 prot_G01630 [chloroplast] + 0.0170967 prot_G01661 [chloroplast] + 0.0112498 prot_G01666 [chloroplast] + 0.00150243 prot_P56781 [chloroplast] + 0.0025454 prot_P56782 [chloroplast] + 0.00239724 prot_P56790 [chloroplast] + 0.00163125 prot_P60129 [chloroplast] + 0.00139477 prot_P61839 [chloroplast] + 0.00161446 prot_P62095 [chloroplast] + 0.00152104 prot_P62100 [chloroplast] + 0.00138054 prot_P62109 [chloroplast] + 0.00172321 prot_P62113 [chloroplast] => O2, oxygen [chloroplast] + 4 H+, proton [thylakoidLumen] + 2 Plastoquinol-9 [chloroplast] | several | 1.10.3.9 | ATIshikawa_CG10010 and ATIshikawa_CG10200 and ATIshikawa_CG10210 and ATIshikawa_CG11170 and ATIshikawa_CG11340 and ATIshikawa_CG11470 and ATIshikawa_1G15610 and ATIshikawa_1G42930 and ATIshikawa_1G60460 and ATIshikawa_1G71010 and ATIshikawa_2G14360 and ATIshikawa_2G29790 and ATIshikawa_3G30240 and ATIshikawa_3G46160 and ATIshikawa_4G14180 and AtCg00070 and AtCg00080 and AtCg00220 and AtCg00300 and AtCg00550 and AtCg00560 and AtCg00570 and AtCg00690 and AtCg00700 | -
photosystem II | 2 H2O, water [chloroplast] + 4 H+, proton [chloroplast] + 4 Photon [chloroplast] + 2 Plastoquinone-9 [chloroplast] + 0.00586738 prot_G00210 [chloroplast] + 0.00847227 prot_G00221 [chloroplast] + 0.0043989 prot_G00256 [chloroplast] + 0.00851752 prot_G00338 [chloroplast] + 0.00354605 prot_G00504 [chloroplast] + 0.00411388 prot_G00621 [chloroplast] + 0.00334461 prot_G00713 [chloroplast] + 0.0106049 prot_G00799 [chloroplast] + 0.00747528 prot_G01071 [chloroplast] + 0.0033811 prot_G01624 [chloroplast] + 0.00330264 prot_G01630 [chloroplast] + 0.0112498 prot_G01666 [chloroplast] + 0.0170967 prot_G01700 [chloroplast] + 0.0118793 prot_G01703 [chloroplast] + 0.0254697 prot_G01707 [chloroplast] + 0.00150243 prot_P56781 [chloroplast] + 0.0025454 prot_P56782 [chloroplast] + 0.00239724 prot_P56790 [chloroplast] + 0.00163125 prot_P60129 [chloroplast] + 0.00139477 prot_P61839 [chloroplast] + 0.00161446 prot_P62095 [chloroplast] + 0.00152104 prot_P62100 [chloroplast] + 0.00138054 prot_P62109 [chloroplast] + 0.00172321 prot_P62113 [chloroplast] => O2, oxygen [chloroplast] + 4 H+, proton [thylakoidLumen] + 2 Plastoquinol-9 [chloroplast] | several | 1.10.3.9 | ATIshikawa_CG10140 and ATIshikawa_CG10200 and ATIshikawa_CG10510 and ATIshikawa_CG11170 and ATIshikawa_CG11180 and ATIshikawa_CG11190 and ATIshikawa_1G15610 and ATIshikawa_1G42930 and ATIshikawa_1G60460 and ATIshikawa_1G71010 and ATIshikawa_2G14360 and ATIshikawa_2G29790 and ATIshikawa_3G30240 and ATIshikawa_3G46160 and ATIshikawa_4G14180 and AtCg00070 and AtCg00080 and AtCg00220 and AtCg00300 and AtCg00550 and AtCg00560 and AtCg00570 and AtCg00690 and AtCg00700 | -
photosystem II | 2 H2O, water [chloroplast] + 4 H+, proton [chloroplast] + 4 Photon [chloroplast] + 2 Plastoquinone-9 [chloroplast] + 0.00586738 prot_G00210 [chloroplast] + 0.00847227 prot_G00221 [chloroplast] + 0.0043989 prot_G00256 [chloroplast] + 0.00851752 prot_G00338 [chloroplast] + 0.00354605 prot_G00504 [chloroplast] + 0.00411388 prot_G00621 [chloroplast] + 0.00334461 prot_G00713 [chloroplast] + 0.0106049 prot_G00799 [chloroplast] + 0.00747528 prot_G01071 [chloroplast] + 0.0118793 prot_G01577 [chloroplast] + 0.0033811 prot_G01624 [chloroplast] + 0.00330264 prot_G01630 [chloroplast] + 0.0254697 prot_G01643 [chloroplast] + 0.0112498 prot_G01666 [chloroplast] + 0.0170967 prot_G01700 [chloroplast] + 0.00150243 prot_P56781 [chloroplast] + 0.0025454 prot_P56782 [chloroplast] + 0.00239724 prot_P56790 [chloroplast] + 0.00163125 prot_P60129 [chloroplast] + 0.00139477 prot_P61839 [chloroplast] + 0.00161446 prot_P62095 [chloroplast] + 0.00152104 prot_P62100 [chloroplast] + 0.00138054 prot_P62109 [chloroplast] + 0.00172321 prot_P62113 [chloroplast] => O2, oxygen [chloroplast] + 4 H+, proton [thylakoidLumen] + 2 Plastoquinol-9 [chloroplast] | several | 1.10.3.9 | ATIshikawa_CG10010 and ATIshikawa_CG10200 and ATIshikawa_CG10640 and ATIshikawa_CG11170 and ATIshikawa_CG11180 and ATIshikawa_CG11190 and ATIshikawa_1G15610 and ATIshikawa_1G42930 and ATIshikawa_1G60460 and ATIshikawa_1G71010 and ATIshikawa_2G14360 and ATIshikawa_2G29790 and ATIshikawa_3G30240 and ATIshikawa_3G46160 and ATIshikawa_4G14180 and AtCg00070 and AtCg00080 and AtCg00220 and AtCg00300 and AtCg00550 and AtCg00560 and AtCg00570 and AtCg00690 and AtCg00700 | -
photosystem II | 2 H2O, water [chloroplast] + 4 H+, proton [chloroplast] + 4 Photon [chloroplast] + 2 Plastoquinone-9 [chloroplast] + 0.00586738 prot_G00210 [chloroplast] + 0.00847227 prot_G00221 [chloroplast] + 0.0043989 prot_G00256 [chloroplast] + 0.00851752 prot_G00338 [chloroplast] + 0.00354605 prot_G00504 [chloroplast] + 0.00411388 prot_G00621 [chloroplast] + 0.00334461 prot_G00713 [chloroplast] + 0.0106049 prot_G00799 [chloroplast] + 0.00747528 prot_G01071 [chloroplast] + 0.0170967 prot_G01548 [chloroplast] + 0.0109669 prot_G01615 [chloroplast] + 0.0033811 prot_G01624 [chloroplast] + 0.00330264 prot_G01630 [chloroplast] + 0.0112498 prot_G01666 [chloroplast] + 0.0118793 prot_G01703 [chloroplast] + 0.00150243 prot_P56781 [chloroplast] + 0.0025454 prot_P56782 [chloroplast] + 0.00239724 prot_P56790 [chloroplast] + 0.00163125 prot_P60129 [chloroplast] + 0.00139477 prot_P61839 [chloroplast] + 0.00161446 prot_P62095 [chloroplast] + 0.00152104 prot_P62100 [chloroplast] + 0.00138054 prot_P62109 [chloroplast] + 0.00172321 prot_P62113 [chloroplast] => O2, oxygen [chloroplast] + 4 H+, proton [thylakoidLumen] + 2 Plastoquinol-9 [chloroplast] | several | 1.10.3.9 | ATIshikawa_CG10140 and ATIshikawa_CG10200 and ATIshikawa_CG10210 and ATIshikawa_CG11170 and ATIshikawa_CG11190 and ATIshikawa_CG11460 and ATIshikawa_1G15610 and ATIshikawa_1G42930 and ATIshikawa_1G60460 and ATIshikawa_1G71010 and ATIshikawa_2G14360 and ATIshikawa_2G29790 and ATIshikawa_3G30240 and ATIshikawa_3G46160 and ATIshikawa_4G14180 and AtCg00070 and AtCg00080 and AtCg00220 and AtCg00300 and AtCg00550 and AtCg00560 and AtCg00570 and AtCg00690 and AtCg00700 | -
photosystem II | 2 H2O, water [chloroplast] + 4 H+, proton [chloroplast] + 4 Photon [chloroplast] + 2 Plastoquinone-9 [chloroplast] + 0.00586738 prot_G00210 [chloroplast] + 0.00847227 prot_G00221 [chloroplast] + 0.0043989 prot_G00256 [chloroplast] + 0.00851752 prot_G00338 [chloroplast] + 0.00354605 prot_G00504 [chloroplast] + 0.00411388 prot_G00621 [chloroplast] + 0.00334461 prot_G00713 [chloroplast] + 0.00721216 prot_G01132 [chloroplast] + 0.0106338 prot_G01526 [chloroplast] + 0.0033811 prot_G01571 [chloroplast] + 0.0118793 prot_G01573 [chloroplast] + 0.0254697 prot_G01602 [chloroplast] + 0.00330264 prot_G01630 [chloroplast] + 0.0170967 prot_G01661 [chloroplast] + 0.0112498 prot_G01666 [chloroplast] + 0.00150243 prot_P56781 [chloroplast] + 0.0025454 prot_P56782 [chloroplast] + 0.00239724 prot_P56790 [chloroplast] + 0.00163125 prot_P60129 [chloroplast] + 0.00139477 prot_P61839 [chloroplast] + 0.00161446 prot_P62095 [chloroplast] + 0.00152104 prot_P62100 [chloroplast] + 0.00138054 prot_P62109 [chloroplast] + 0.00172321 prot_P62113 [chloroplast] => O2, oxygen [chloroplast] + 4 H+, proton [thylakoidLumen] + 2 Plastoquinol-9 [chloroplast] | several | 1.10.3.9 | ATIshikawa_CG10200 and ATIshikawa_CG10250 and ATIshikawa_CG10300 and ATIshikawa_CG11170 and ATIshikawa_CG11340 and ATIshikawa_CG11470 and ATIshikawa_1G15610 and ATIshikawa_1G42930 and ATIshikawa_1G60460 and ATIshikawa_1G71010 and ATIshikawa_2G14360 and ATIshikawa_2G29790 and ATIshikawa_3G30240 and ATIshikawa_4G28850 and ATIshikawa_5G64990 and AtCg00070 and AtCg00080 and AtCg00220 and AtCg00300 and AtCg00550 and AtCg00560 and AtCg00570 and AtCg00690 and AtCg00700 | -
photosystem II | 2 H2O, water [chloroplast] + 4 H+, proton [chloroplast] + 4 Photon [chloroplast] + 2 Plastoquinone-9 [chloroplast] + 0.00586738 prot_G00210 [chloroplast] + 0.00847227 prot_G00221 [chloroplast] + 0.0043989 prot_G00256 [chloroplast] + 0.00851752 prot_G00338 [chloroplast] + 0.00354605 prot_G00504 [chloroplast] + 0.00411388 prot_G00621 [chloroplast] + 0.00334461 prot_G00713 [chloroplast] + 0.0106049 prot_G00799 [chloroplast] + 0.00747528 prot_G01071 [chloroplast] + 0.0033811 prot_G01571 [chloroplast] + 0.0109669 prot_G01615 [chloroplast] + 0.00330264 prot_G01630 [chloroplast] + 0.0112498 prot_G01666 [chloroplast] + 0.0170967 prot_G01700 [chloroplast] + 0.0118793 prot_G01703 [chloroplast] + 0.00150243 prot_P56781 [chloroplast] + 0.0025454 prot_P56782 [chloroplast] + 0.00239724 prot_P56790 [chloroplast] + 0.00163125 prot_P60129 [chloroplast] + 0.00139477 prot_P61839 [chloroplast] + 0.00161446 prot_P62095 [chloroplast] + 0.00152104 prot_P62100 [chloroplast] + 0.00138054 prot_P62109 [chloroplast] + 0.00172321 prot_P62113 [chloroplast] => O2, oxygen [chloroplast] + 4 H+, proton [thylakoidLumen] + 2 Plastoquinol-9 [chloroplast] | several | 1.10.3.9 | ATIshikawa_CG10140 and ATIshikawa_CG10200 and ATIshikawa_CG10210 and ATIshikawa_CG11170 and ATIshikawa_CG11180 and ATIshikawa_CG11470 and ATIshikawa_1G15610 and ATIshikawa_1G42930 and ATIshikawa_1G60460 and ATIshikawa_1G71010 and ATIshikawa_2G14360 and ATIshikawa_2G29790 and ATIshikawa_3G30240 and ATIshikawa_3G46160 and ATIshikawa_4G14180 and AtCg00070 and AtCg00080 and AtCg00220 and AtCg00300 and AtCg00550 and AtCg00560 and AtCg00570 and AtCg00690 and AtCg00700 | -
photosystem II | 2 H2O, water [chloroplast] + 4 H+, proton [chloroplast] + 4 Photon [chloroplast] + 2 Plastoquinone-9 [chloroplast] + 0.00586738 prot_G00210 [chloroplast] + 0.00847227 prot_G00221 [chloroplast] + 0.0043989 prot_G00256 [chloroplast] + 0.00851752 prot_G00338 [chloroplast] + 0.00354605 prot_G00504 [chloroplast] + 0.00411388 prot_G00621 [chloroplast] + 0.00334461 prot_G00713 [chloroplast] + 0.0106049 prot_G00799 [chloroplast] + 0.00747528 prot_G01071 [chloroplast] + 0.0118793 prot_G01577 [chloroplast] + 0.0254697 prot_G01602 [chloroplast] + 0.00330264 prot_G01630 [chloroplast] + 0.0170967 prot_G01661 [chloroplast] + 0.0112498 prot_G01666 [chloroplast] + 0.0033811 prot_G01706 [chloroplast] + 0.00150243 prot_P56781 [chloroplast] + 0.0025454 prot_P56782 [chloroplast] + 0.00239724 prot_P56790 [chloroplast] + 0.00163125 prot_P60129 [chloroplast] + 0.00139477 prot_P61839 [chloroplast] + 0.00161446 prot_P62095 [chloroplast] + 0.00152104 prot_P62100 [chloroplast] + 0.00138054 prot_P62109 [chloroplast] + 0.00172321 prot_P62113 [chloroplast] => O2, oxygen [chloroplast] + 4 H+, proton [thylakoidLumen] + 2 Plastoquinol-9 [chloroplast] | several | 1.10.3.9 | ATIshikawa_CG10010 and ATIshikawa_CG10200 and ATIshikawa_CG10300 and ATIshikawa_CG11170 and ATIshikawa_CG11340 and ATIshikawa_CG11350 and ATIshikawa_1G15610 and ATIshikawa_1G42930 and ATIshikawa_1G60460 and ATIshikawa_1G71010 and ATIshikawa_2G14360 and ATIshikawa_2G29790 and ATIshikawa_3G30240 and ATIshikawa_3G46160 and ATIshikawa_4G14180 and AtCg00070 and AtCg00080 and AtCg00220 and AtCg00300 and AtCg00550 and AtCg00560 and AtCg00570 and AtCg00690 and AtCg00700 | -
photosystem II | 2 H2O, water [chloroplast] + 4 H+, proton [chloroplast] + 4 Photon [chloroplast] + 2 Plastoquinone-9 [chloroplast] + 0.00586738 prot_G00210 [chloroplast] + 0.00847227 prot_G00221 [chloroplast] + 0.0043989 prot_G00256 [chloroplast] + 0.00851752 prot_G00338 [chloroplast] + 0.00354605 prot_G00504 [chloroplast] + 0.00411388 prot_G00621 [chloroplast] + 0.00334461 prot_G00713 [chloroplast] + 0.0106049 prot_G00799 [chloroplast] + 0.00747528 prot_G01071 [chloroplast] + 0.0118793 prot_G01573 [chloroplast] + 0.0109669 prot_G01615 [chloroplast] + 0.0033811 prot_G01624 [chloroplast] + 0.00330264 prot_G01630 [chloroplast] + 0.0170967 prot_G01661 [chloroplast] + 0.0112498 prot_G01666 [chloroplast] + 0.00150243 prot_P56781 [chloroplast] + 0.0025454 prot_P56782 [chloroplast] + 0.00239724 prot_P56790 [chloroplast] + 0.00163125 prot_P60129 [chloroplast] + 0.00139477 prot_P61839 [chloroplast] + 0.00161446 prot_P62095 [chloroplast] + 0.00152104 prot_P62100 [chloroplast] + 0.00138054 prot_P62109 [chloroplast] + 0.00172321 prot_P62113 [chloroplast] => O2, oxygen [chloroplast] + 4 H+, proton [thylakoidLumen] + 2 Plastoquinol-9 [chloroplast] | several | 1.10.3.9 | ATIshikawa_CG10200 and ATIshikawa_CG10210 and ATIshikawa_CG10250 and ATIshikawa_CG11170 and ATIshikawa_CG11190 and ATIshikawa_CG11340 and ATIshikawa_1G15610 and ATIshikawa_1G42930 and ATIshikawa_1G60460 and ATIshikawa_1G71010 and ATIshikawa_2G14360 and ATIshikawa_2G29790 and ATIshikawa_3G30240 and ATIshikawa_3G46160 and ATIshikawa_4G14180 and AtCg00070 and AtCg00080 and AtCg00220 and AtCg00300 and AtCg00550 and AtCg00560 and AtCg00570 and AtCg00690 and AtCg00700 | -
photosystem II | 2 H2O, water [chloroplast] + 4 H+, proton [chloroplast] + 4 Photon [chloroplast] + 2 Plastoquinone-9 [chloroplast] + 0.00586738 prot_G00210 [chloroplast] + 0.00847227 prot_G00221 [chloroplast] + 0.0043989 prot_G00256 [chloroplast] + 0.00851752 prot_G00338 [chloroplast] + 0.00354605 prot_G00504 [chloroplast] + 0.00411388 prot_G00621 [chloroplast] + 0.00334461 prot_G00713 [chloroplast] + 0.0106049 prot_G00799 [chloroplast] + 0.00747528 prot_G01071 [chloroplast] + 0.0118793 prot_G01573 [chloroplast] + 0.0109669 prot_G01615 [chloroplast] + 0.00330264 prot_G01630 [chloroplast] + 0.0112498 prot_G01666 [chloroplast] + 0.0170967 prot_G01700 [chloroplast] + 0.0033811 prot_G01706 [chloroplast] + 0.00150243 prot_P56781 [chloroplast] + 0.0025454 prot_P56782 [chloroplast] + 0.00239724 prot_P56790 [chloroplast] + 0.00163125 prot_P60129 [chloroplast] + 0.00139477 prot_P61839 [chloroplast] + 0.00161446 prot_P62095 [chloroplast] + 0.00152104 prot_P62100 [chloroplast] + 0.00138054 prot_P62109 [chloroplast] + 0.00172321 prot_P62113 [chloroplast] => O2, oxygen [chloroplast] + 4 H+, proton [thylakoidLumen] + 2 Plastoquinol-9 [chloroplast] | several | 1.10.3.9 | ATIshikawa_CG10200 and ATIshikawa_CG10210 and ATIshikawa_CG10250 and ATIshikawa_CG11170 and ATIshikawa_CG11180 and ATIshikawa_CG11350 and ATIshikawa_1G15610 and ATIshikawa_1G42930 and ATIshikawa_1G60460 and ATIshikawa_1G71010 and ATIshikawa_2G14360 and ATIshikawa_2G29790 and ATIshikawa_3G30240 and ATIshikawa_3G46160 and ATIshikawa_4G14180 and AtCg00070 and AtCg00080 and AtCg00220 and AtCg00300 and AtCg00550 and AtCg00560 and AtCg00570 and AtCg00690 and AtCg00700 | -
photosystem II | 2 H2O, water [chloroplast] + 4 H+, proton [chloroplast] + 4 Photon [chloroplast] + 2 Plastoquinone-9 [chloroplast] + 0.00586738 prot_G00210 [chloroplast] + 0.00847227 prot_G00221 [chloroplast] + 0.0043989 prot_G00256 [chloroplast] + 0.00851752 prot_G00338 [chloroplast] + 0.00354605 prot_G00504 [chloroplast] + 0.00411388 prot_G00621 [chloroplast] + 0.00334461 prot_G00713 [chloroplast] + 0.0106049 prot_G00799 [chloroplast] + 0.00747528 prot_G01071 [chloroplast] + 0.0118793 prot_G01577 [chloroplast] + 0.0033811 prot_G01624 [chloroplast] + 0.00330264 prot_G01630 [chloroplast] + 0.0254391 prot_G01638 [chloroplast] + 0.0170967 prot_G01661 [chloroplast] + 0.0112498 prot_G01666 [chloroplast] + 0.00150243 prot_P56781 [chloroplast] + 0.0025454 prot_P56782 [chloroplast] + 0.00239724 prot_P56790 [chloroplast] + 0.00163125 prot_P60129 [chloroplast] + 0.00139477 prot_P61839 [chloroplast] + 0.00161446 prot_P62095 [chloroplast] + 0.00152104 prot_P62100 [chloroplast] + 0.00138054 prot_P62109 [chloroplast] + 0.00172321 prot_P62113 [chloroplast] => O2, oxygen [chloroplast] + 4 H+, proton [thylakoidLumen] + 2 Plastoquinol-9 [chloroplast] | several | 1.10.3.9 | ATIshikawa_CG10010 and ATIshikawa_CG10200 and ATIshikawa_CG10440 and ATIshikawa_CG11170 and ATIshikawa_CG11190 and ATIshikawa_CG11340 and ATIshikawa_1G15610 and ATIshikawa_1G42930 and ATIshikawa_1G60460 and ATIshikawa_1G71010 and ATIshikawa_2G14360 and ATIshikawa_2G29790 and ATIshikawa_3G30240 and ATIshikawa_3G46160 and ATIshikawa_4G14180 and AtCg00070 and AtCg00080 and AtCg00220 and AtCg00300 and AtCg00550 and AtCg00560 and AtCg00570 and AtCg00690 and AtCg00700 | -
photosystem II | 2 H2O, water [chloroplast] + 4 H+, proton [chloroplast] + 4 Photon [chloroplast] + 2 Plastoquinone-9 [chloroplast] + 0.00586738 prot_G00210 [chloroplast] + 0.00847227 prot_G00221 [chloroplast] + 0.0043989 prot_G00256 [chloroplast] + 0.00851752 prot_G00338 [chloroplast] + 0.00354605 prot_G00504 [chloroplast] + 0.00411388 prot_G00621 [chloroplast] + 0.00334461 prot_G00713 [chloroplast] + 0.0106049 prot_G00799 [chloroplast] + 0.00747528 prot_G01071 [chloroplast] + 0.0118793 prot_G01577 [chloroplast] + 0.00330264 prot_G01630 [chloroplast] + 0.0254391 prot_G01638 [chloroplast] + 0.0112498 prot_G01666 [chloroplast] + 0.0170967 prot_G01700 [chloroplast] + 0.0033811 prot_G01706 [chloroplast] + 0.00150243 prot_P56781 [chloroplast] + 0.0025454 prot_P56782 [chloroplast] + 0.00239724 prot_P56790 [chloroplast] + 0.00163125 prot_P60129 [chloroplast] + 0.00139477 prot_P61839 [chloroplast] + 0.00161446 prot_P62095 [chloroplast] + 0.00152104 prot_P62100 [chloroplast] + 0.00138054 prot_P62109 [chloroplast] + 0.00172321 prot_P62113 [chloroplast] => O2, oxygen [chloroplast] + 4 H+, proton [thylakoidLumen] + 2 Plastoquinol-9 [chloroplast] | several | 1.10.3.9 | ATIshikawa_CG10010 and ATIshikawa_CG10200 and ATIshikawa_CG10440 and ATIshikawa_CG11170 and ATIshikawa_CG11180 and ATIshikawa_CG11350 and ATIshikawa_1G15610 and ATIshikawa_1G42930 and ATIshikawa_1G60460 and ATIshikawa_1G71010 and ATIshikawa_2G14360 and ATIshikawa_2G29790 and ATIshikawa_3G30240 and ATIshikawa_3G46160 and ATIshikawa_4G14180 and AtCg00070 and AtCg00080 and AtCg00220 and AtCg00300 and AtCg00550 and AtCg00560 and AtCg00570 and AtCg00690 and AtCg00700 | -

Subsystem: Lightreactions